HS (PaulineGHG/aucomana): peptidoglycan biosynthesis IV (Enterococcus faecium)
Organism: an organism or community that the file does not name
5 reactions and 9 genes.

1. peptidoglycan synthetase FtsI (RXN-11350)
   2 ditrans,octacis-undecaprenyldiphospho-N-acetyl-(N-acetylglucosaminyl)muramoyl-L-alanyl-γ-D-isoglutaminyl-N-(β-D-asparaginyl)-L-lysyl-D-alanyl-D-alanine => H+ + a peptidoglycan dimer (E. faeciums) + di-trans,octa-cis-undecaprenyl diphosphate  (cytosol)
   Genes: (EcHS_A0152) or (EcHS_A0090) or (EcHS_A3401) or (EcHS_A3591)

2. D-alanyl-D-alanine carboxypeptidase/D-alanyl-D-alanine-endopeptidase (RXN-11351)
   2 a peptidoglycan dimer (E. faeciums) + H+ => D-alanine + a peptidoglycan tetramer with a D,D cross-link (Enterococcus faecium)  (cytosol)
   Genes: (EcHS_A0900) or (EcHS_A3374) or (EcHS_A2148)

3. phospho-N-acetylmuramoyl-pentapeptide- transferase (RXN-8975)
   UDP-N-acetyl-α-D-muramoyl-L-alanyl-γ-D-glutamyl-L-lysyl-D-alanyl-D-alanine + di-trans,octa-cis-undecaprenyl phosphate <=> undecaprenyl-diphospho-N-acetylmuramoyl-L-alanyl-γ-D-glutamyl-L-lysyl- D-alanyl-D-alanine + UMP  (cytosol)
   Genes: EcHS_A0093

4. undecaprenyldiphospho-muramoylpentapeptide beta-N-acetylglucosaminyltransferase (RXN-8976)
   undecaprenyl-diphospho-N-acetylmuramoyl-L-alanyl-γ-D-glutamyl-L-lysyl- D-alanyl-D-alanine + UDP-N-acetyl-α-D-glucosamine => H+ + ditrans,octacis-undecaprenyldiphospho-N-acetyl-(N-acetyl-β-D-glucosaminyl)muramoyl-L-alanyl-γ-D-glutamyl-L-lysyl-D-alanyl-D-alanine + UDP  (cytosol)
   Genes: EcHS_A0096

5. peptidoglycan synthetase FtsI (RXN-15521)
   a peptidoglycan with (L-alanyl-γ-D-glutamyl-L-lysyl-D-alanyl-D-alanine) pentapeptide + ditrans,octacis-undecaprenyldiphospho-N-acetyl-(N-acetyl-β-D-glucosaminyl)muramoyl-L-alanyl-γ-D-glutamyl-L-lysyl-D-alanyl-D-alanine => di-trans,octa-cis-undecaprenyl diphosphate + a peptidoglycan with (L-alanyl-γ-D-glutamyl-L-lysyl-D-alanyl-D-alanine) pentapeptide  (cytosol)
   Genes: (EcHS_A0152) or (EcHS_A3401) or (EcHS_A0090) or (EcHS_A3591)

Genes: EcHS_A0152, EcHS_A0090, EcHS_A3401, EcHS_A3591, EcHS_A0900, EcHS_A3374, EcHS_A2148, EcHS_A0093, EcHS_A0096